Path2Models BMID000000141220: Glyoxylate and dicarboxylate metabolism
Organism: Escherichia coli O81 (strain ED1a)
35 reactions and 72 genes.
The model assigns no subsystems; reactions are grouped by the KEGG pathway of their KEGG reaction, so a group may be only a fragment of its pathway. Arrows are two-way because the pipeline did not curate directions.

1. isocitrate hydro-lyase (cis-aconitate-forming), EC 4.2.1.3
   H2O + cis-aconitate(3-) ⇌ isocitrate(3-)  (intracellular)
   Genes: ECED1_0122 or ECED1_0735

2. isocitrate glyoxylate-lyase (succinate-forming), EC 4.1.3.1
   isocitrate(3-) ⇌ succinate(2-) + glyoxylate  (intracellular)
   Genes: ECED1_4722

3. acetyl-CoA:glyoxylate C-acetyltransferase (thioester-hydrolysing, carboxymethyl-forming), EC 2.3.3.9, 4.1.3.2
   H2O + acetyl-CoA(4-) + glyoxylate ⇌ H(+) + CoA + (S)-malate  (intracellular)
   Genes: ECED1_3618 or ECED1_4721 or MetaCyc_GJCU_3661_MONOMER or MetaCyc_GJCU_4768_MONOMER

4. (S)-malate:NAD+ oxidoreductase, EC 1.1.1.299, 1.1.1.37, 1.1.1.38
   H(+) + NADH(2-) + oxaloacetate ⇌ NAD(+) + (S)-malate  (intracellular)
   Genes: ECED1_3886 or MetaCyc_GJCU_3936_MONOMER

5. (S)-Malate:CoA ligase (ADP-forming), EC 6.2.1.9
   CoA + ATP + (S)-malate ⇌ (S)-malyl-CoA + ADP + phosphate  (intracellular)
   Genes: MetaCyc_GJCU_706_MONOMER

6. (3S)-3-carboxy-3-hydroxypropanoyl-CoA glyoxylate-lyase (acetyl-CoA-forming), EC 4.1.3.24
   acetyl-CoA(4-) + glyoxylate ⇌ (S)-malyl-CoA  (intracellular)

7. D-Glycerate:NAD+ 2-oxidoreductase, EC 1.1.1.26, 1.1.1.29, 1.1.1.79, 1.1.1.81
   H(+) + NADH(2-) + 3-hydroxypyruvate ⇌ D-glycerate + NAD(+)  (intracellular)
   Genes: ECED1_1177

8. ATP:(R)-glycerate 3-phosphotransferase, EC 2.7.1.31
   H(+) + 3-phospho-D-glycerate + ADP ⇌ D-glycerate + ATP  (intracellular)
   Genes: ECED1_0533 or ECED1_3785 or MetaCyc_GJCU_537_MONOMER or MetaCyc_GJCU_3832_MONOMER

9. D-Glycerate:NADP+ 2-oxidoreductase, EC 1.1.1.79, 1.1.1.81, 1.1.1.92
   H(+) + 3-hydroxypyruvate + NADPH ⇌ D-glycerate + NADP(+)  (intracellular)
   Genes: ECED1_1177 or MetaCyc_GJCU_4283_MONOMER

10. (R)-Glycerate:NAD+ oxidoreductase, EC 1.1.1.-, 1.1.1.60
   H(+) + NADH(2-) + 2-hydroxy-3-oxopropanoate ⇌ D-glycerate + NAD(+)  (intracellular)
   Genes: ECED1_0529 or ECED1_3786

11. (R)-Glycerate:NADP+ oxidoreductase, EC 1.1.1.60
   H(+) + 2-hydroxy-3-oxopropanoate + NADPH ⇌ D-glycerate + NADP(+)  (intracellular)
   Genes: ECED1_0529 or ECED1_3786 or MetaCyc_GJCU_533_MONOMER or MetaCyc_GJCU_3833_MONOMER

12. glycolate:NADP+ oxidoreductase, EC 1.1.1.26, 1.1.1.79
   H(+) + NADPH + glyoxylate ⇌ glycolate + NADP(+)  (intracellular)
   Genes: ECED1_1177 or ECED1_3621 or ECED1_3622 or MetaCyc_GJCU_1198_MONOMER

13. Glycolate:oxygen 2-oxidoreductase, EC 1.1.3.-, 1.1.3.15
   hydrogen peroxide + glyoxylate ⇌ glycolate + dioxygen  (intracellular)
   Genes: ECED1_3621 or ECED1_3622 or ECED1_1177

14. glycolaldehyde:NAD+ oxidoreductase, EC 1.2.1.21
   H2O + glycolaldehyde + NAD(+) ⇌ 2 H(+) + NADH(2-) + glycolate  (intracellular)
   Genes: ECED1_1573 or MetaCyc_GJCU_1600_MONOMER

15. 2-Phosphoglycolate phosphohydrolase, EC 3.1.3.18
   H2O + 2-phosphonatoglycolate(3-) ⇌ glycolate + phosphate  (intracellular)
   Genes: ECED1_4043 or MetaCyc_GJCU_4089_MONOMER

16. Glycolate:NAD+ oxidoreductase, EC 1.1.1.26, 1.1.1.29, 1.1.1.79
   H(+) + NADH(2-) + glyoxylate ⇌ glycolate + NAD(+)  (intracellular)
   Genes: ECED1_1177 or ECED1_3621 or ECED1_3622

17. glycolate:acceptor 2-oxidoreductase, EC 1.1.99.14
   AH2 + glyoxylate ⇌ glycolate + an oxidized electron acceptor  (intracellular)
   Genes: ECED1_1177 or ECED1_3621 or ECED1_3622 or MetaCyc_GJCU_3665_MONOMER

18. Formate:NAD+ oxidoreductase, EC 1.2.1.2
   formate + NAD(+) ⇌ NADH(2-) + CO(2)  (intracellular)
   Genes: ECED1_1624 or ECED1_1626 or ECED1_1627 or ECED1_4595 or ECED1_4596 or ECED1_4597 or ECED1_4812 or MetaCyc_GJCU_1652_MONOMER or MetaCyc_GJCU_4644_MONOMER or MetaCyc_GJCU_4859_MONOMER

19. oxalyl-CoA carboxy-lyase (formyl-CoA-forming), EC 4.1.1.8
   H(+) + oxalyl-CoA(5-) ⇌ CO(2) + formyl-CoA(4-)  (intracellular)
   Genes: ECED1_2820

20. glyoxylate carboxy-lyase (dimerizing; tartronate-semialdehyde-forming), EC 4.1.1.47
   H(+) + 2 glyoxylate ⇌ CO(2) + 2-hydroxy-3-oxopropanoate  (intracellular)
   Genes: ECED1_0528 or MetaCyc_GJCU_532_MONOMER

21. glycine synthase, EC 1.4.4.2, 1.8.1.4, 2.1.2.10
   glycine + (6S)-5,6,7,8-tetrahydrofolate + NAD(+) ⇌ NADH(2-) + CO(2) + NH4(+) + (6R)-5,10-methylenetetrahydrofolate  (intracellular)
   Genes: ECED1_3362 or ECED1_3363 or MetaCyc_GJCU_125_MONOMER

22. 5,10-Methylenetetrahydrofolate:glycine hydroxymethyltransferase, EC 2.1.2.1
   (6R)-5,10-methylenetetrahydrofolate + H2O + glycine ⇌ L-serine + (6S)-5,6,7,8-tetrahydrofolate  (intracellular)
   Genes: ECED1_2978 or ECED1_3363 or MetaCyc_GJCU_3015_MONOMER

23. L-Serine:glyoxylate aminotransferase, EC 2.6.1.45
   L-serine + glyoxylate ⇌ glycine + 3-hydroxypyruvate  (intracellular)
   Genes: ECED1_2978

24. 10-Formyltetrahydrofolate amidohydrolase, EC 3.5.1.10
   H2O + 10-formyltetrahydrofolate(2-) ⇌ H(+) + formate + (6S)-5,6,7,8-tetrahydrofolate  (intracellular)
   Genes: ECED1_1383 or MetaCyc_GJCU_1408_MONOMER

25. 1,2-Ethanediol:NAD+ oxidoreductase, EC 1.1.1.77
   H(+) + NADH(2-) + glycolaldehyde ⇌ ethylene glycol + NAD(+)  (intracellular)
   Genes: ECED1_3252 or MetaCyc_GJCU_3291_MONOMER

26. L-Glutamate:ammonia ligase (ADP-forming), EC 6.3.1.2
   H(+) + L-glutamine zwitterion + ADP + phosphate ⇌ NH4(+) + ATP + L-glutamate  (intracellular)
   Genes: ECED1_4571 or ECED1_0511 or MetaCyc_GJCU_4618_MONOMER

27. hydrogen-peroxide:hydrogen-peroxide oxidoreductase, EC 1.11.1.21, 1.11.1.6
   2 H2O + dioxygen ⇌ 2 hydrogen peroxide  (intracellular)
   Genes: ECED1_1934 or MetaCyc_GJCU_1958_MONOMER or MetaCyc_GJCU_4691_MONOMER

28. D-Ribulose 1,5-bisphosphate oxygenase, EC 4.1.1.-, 4.1.1.39
   2 H(+) + 3-phospho-D-glycerate + 2-phosphonatoglycolate(3-) ⇌ D-ribulose 1,5-bisphosphate(4-) + dioxygen  (intracellular)
   Genes: ECED1_3650 or ECED1_4527

29. Glyoxylate:NADP+ oxidoreductase (CoA-oxalylating), EC 1.2.1.17
   H(+) + NADPH + oxalyl-CoA(5-) ⇌ CoA + NADP(+) + glyoxylate  (intracellular)

30. 4-hydroxy-2-oxoglutarate glyoxylate-lyase (pyruvate-forming), EC 4.1.1.3, 4.1.2.14, 4.1.3.16
   pyruvate + glyoxylate ⇌ 4-hydroxy-2-oxoglutarate(2-)  (intracellular)
   Genes: ECED1_2055

31. citrate hydro-lyase (cis-aconitate-forming), EC 4.2.1.3, 4.2.1.4
   H2O + cis-aconitate(3-) ⇌ citrate  (intracellular)
   Genes: ECED1_0122 or ECED1_0735 or MetaCyc_GJCU_127_MONOMER

32. acetyl-CoA:oxaloacetate C-acetyltransferase (thioester-hydrolysing), EC 2.3.3.1, 2.3.3.3, 4.1.3.7
   H2O + acetyl-CoA(4-) + oxaloacetate ⇌ H(+) + CoA + citrate  (intracellular)
   Genes: ECED1_0689 or ECED1_0612 or ECED1_0613 or ECED1_0614 or MetaCyc_GJCU_367_MONOMER or MetaCyc_GJCU_698_MONOMER

33. Acetyl-CoA:acetyl-CoA C-acetyltransferase, EC 2.3.1.16, 2.3.1.9
   CoA + acetoacetyl-CoA(4-) ⇌ 2 acetyl-CoA(4-)  (intracellular)
   Genes: ECED1_2691 or ECED1_3301

34. (R,R)-tartrate hydro-lyase (oxaloacetate-forming), EC 4.2.1.32, 4.2.1.81
   H2O + oxaloacetate ⇌ L-tartrate  (intracellular)
   Genes: ECED1_3730 or ECED1_3731 or MetaCyc_GJCU_3774_MONOMER or MetaCyc_GJCU_3775_MONOMER

35. (3R)-3-Hydroxybutanoyl-CoA hydro-lyase, EC 1.1.1.36, 4.2.1.55
   H2O + crotonoyl-CoA(4-) ⇌ (R)-3-hydroxybutanoyl-CoA(4-)  (intracellular)

Genes: ECED1_0122, ECED1_0735, MetaCyc_GJCU_127_MONOMER, ECED1_0689, ECED1_0612, ECED1_0613, ECED1_0614, MetaCyc_GJCU_367_MONOMER, MetaCyc_GJCU_698_MONOMER, ECED1_3886, MetaCyc_GJCU_3936_MONOMER, ECED1_2691, ECED1_3301, ECED1_4571, ECED1_0511, MetaCyc_GJCU_4618_MONOMER, ECED1_0533, ECED1_3785, MetaCyc_GJCU_537_MONOMER, MetaCyc_GJCU_3832_MONOMER, ECED1_2978, ECED1_3363, MetaCyc_GJCU_3015_MONOMER, ECED1_1177, MetaCyc_GJCU_4283_MONOMER, ECED1_3618, ECED1_4721, MetaCyc_GJCU_3661_MONOMER, MetaCyc_GJCU_4768_MONOMER, ECED1_2055, ECED1_4722, ECED1_1383, MetaCyc_GJCU_1408_MONOMER, ECED1_2820, ECED1_3621, ECED1_3622, MetaCyc_GJCU_1198_MONOMER, ECED1_1624, ECED1_1626, ECED1_1627, ECED1_4595, ECED1_4596, ECED1_4597, ECED1_4812, MetaCyc_GJCU_1652_MONOMER, MetaCyc_GJCU_4644_MONOMER, MetaCyc_GJCU_4859_MONOMER, ECED1_1573, MetaCyc_GJCU_1600_MONOMER, ECED1_3252, MetaCyc_GJCU_3291_MONOMER, ECED1_0529, ECED1_3786, MetaCyc_GJCU_533_MONOMER, MetaCyc_GJCU_3833_MONOMER, ECED1_0528, MetaCyc_GJCU_532_MONOMER, ECED1_3730, ECED1_3731, MetaCyc_GJCU_3774_MONOMER, MetaCyc_GJCU_3775_MONOMER, ECED1_4043, MetaCyc_GJCU_4089_MONOMER, ECED1_3362, MetaCyc_GJCU_125_MONOMER, ECED1_1934, MetaCyc_GJCU_1958_MONOMER, MetaCyc_GJCU_4691_MONOMER, ECED1_3650, ECED1_4527, MetaCyc_GJCU_3665_MONOMER, MetaCyc_GJCU_706_MONOMER